Flavonoid, isoflavonoid, and polyphenol metabolism in Streptococcus agalactiae CCUG 37737
Subsystem of AGORA2 Streptococcus agalactiae CCUG 37737, a genome-scale metabolic model of Streptococcus agalactiae CCUG 37737, version 2.01. It holds 16 reactions and 12 genes.

reaction | equation | compartment | EC | gene rule | PMID
AMZMT: S-Adenosyl-L-methionine:zymosterol C-methyltransferase | S-Adenosyl-L-methionine + zymosterol ⇌ S-Adenosyl-L-homocysteine + Fecosterol + proton | cytosol | - | QOR44_RS06450 or SAG0060_RS119855 | -
CARTNLMT: S-Adenosyl-L-methionine: Cycloartenol Methyltransferase | S-Adenosyl-L-methionine + Cycloartenol ⇌ 24-Methylenecycloartanol + S-Adenosyl-L-homocysteine + proton | cytosol | - | SAG0060_RS119855 or QOR44_RS06450 | -
SMTHFMT: S-Adenosyl-L-methionine:5,7,4-trihydroxyflavone 4-O-methyltransferase | S-Adenosyl-L-methionine + Apigenin ⇌ Acacetin + S-Adenosyl-L-homocysteine + proton | cytosol | - | SAG0060_RS118400 or WP_000244923.1 | -
HCCOAHCLT: hydroxycinnamoyl-CoA:anthocyanidin 3,5-diglucoside 5-O-glucoside-6-O-hydroxycinnamoyltransferase | Caffeoyl-CoA + Pelargonidin 3,5-di-beta-D-glucoside ⇌ Coenzyme A + proton + Pelargonidin 3-glucoside 5-caffeoylglucoside | cytosol | - | SAG0060_RS114595 | -
HCCOAHCMLT: hydroxycinnamoyl-CoA:anthocyanidin 3,5-diglucoside 5-O-glucoside-6-O-hydroxycinnamoyltransferase | Caffeoyl-CoA + Delphinidin 3,5-diglucoside ⇌ Coenzyme A + Delphinidin 3-glucoside 5-caffoyl-glucoside + proton | cytosol | - | SAG0060_RS114595 | -
HCCOAHCT: hydroxycinnamoyl-CoA:anthocyanidin 3,5-diglucoside 5-O-glucoside-6-O-hydroxycinnamoyltransferase | 4-coumaroyl-CoA(4-) + Pelargonidin 3,5-di-beta-D-glucoside ⇌ Pelargonidin 3-O-beta-D-glucoside 5-O-(6-coumaroyl-beta-D-glucoside) + Coenzyme A | cytosol | - | SAG0060_RS114595 | -
HCLCOAHCT: hydroxycinnamoyl-CoA:anthocyanidin 3,5-diglucoside 5-O-glucoside-6-O-hydroxycinnamoyltransferase | 4-coumaroyl-CoA(4-) + Delphinidin 3,5-diglucoside ⇌ Delphinidin 3-O-beta-D-glucoside 5-O-(6-coumaroyl-beta-D-glucoside) + Coenzyme A | cytosol | - | SAG0060_RS114595 | -
HCMLCOAHCLT: hydroxycinnamoyl-CoA:anthocyanidin 3,5-diglucoside 5-O-glucoside-6-O-hydroxycinnamoyltransferase | Caffeoyl-CoA + Cyanin ⇌ Cyanidin 3-glucoside 5-caffeoylglucoside + Coenzyme A + proton | cytosol | - | SAG0060_RS114595 | -
HCMLCOAHCT: hydroxycinnamoyl-CoA:anthocyanidin 3,5-diglucoside 5-O-glucoside-6-O-hydroxycinnamoyltransferase | 4-coumaroyl-CoA(4-) + Cyanin ⇌ Cyanidin 3-O-beta-D-glucoside 5-O-(6-coumaroyl-beta-D-glucoside) + Coenzyme A | cytosol | - | SAG0060_RS114595 | -
MNDLTOR: (R)-mandelate:NAD+ 2-oxidoreductase | Nicotinamide adenine dinucleotide + (R)-Mandelate ⇌ Benzoylformate + proton + Nicotinamide adenine dinucleotide - reduced | cytosol | - | SAG0060_RS121275 or WP_000542446.1 | -
RCTRNLOR: (R)-(+)-Citronellal:NAD+ Oxidoreductase | Water + Nicotinamide adenine dinucleotide + (R)-(+)-Citronellal ⇌ Citronellate + 2 proton + Nicotinamide adenine dinucleotide - reduced | cytosol | - | WP_000542446.1 or SAG0060_RS121275 | -
SCTRNLOR: (S)-(-)-Citronellal:NAD+ Oxidoreductase | Water + Nicotinamide adenine dinucleotide + (S)-3,7-Dimethyloct-6-enal ⇌ Citronellate + 2 proton + Nicotinamide adenine dinucleotide - reduced | cytosol | - | WP_000542446.1 or SAG0060_RS121275 | -
TMCOR: thiomorpholine-3-carboxylate:NADP+ 5,6-oxidoreductase | Nicotinamide adenine dinucleotide phosphate + Thiomorpholine 3-carboxylate ⇌ 3,4-Dehydrothiomorpholine-3-carboxylate + proton + Nicotinamide adenine dinucleotide phosphate - reduced | cytosol | - | QOR44_RS05410 or WP_000766630.1 | -
TMRPNCOR: thiomorpholine-3-carboxylate:NAD+ 5,6-oxidoreductase | Nicotinamide adenine dinucleotide + Thiomorpholine 3-carboxylate ⇌ 3,4-Dehydrothiomorpholine-3-carboxylate + proton + Nicotinamide adenine dinucleotide - reduced | cytosol | - | WP_000766630.1 or QOR44_RS05410 | -
VXNTHNNI: violaxanthin-neoxanthin isomerase (epoxide-opening) | Violaxanthin ⇌ Neoxanthin | cytosol | - | SAG0060_RS112530 or WP_000675284.1 or WP_000049272.1 | -
VXTHNNXI: violaxanthin-neoxanthin isomerase (epoxide-opening) | 9-cis-Neoxanthin ⇌ 9-cis-Violaxanthin | cytosol | - | WP_000675284.1 or WP_000049272.1 or SAG0060_RS112530 | -

Genes: QOR44_RS06450, SAG0060_RS119855, SAG0060_RS114595, SAG0060_RS121275, WP_000542446.1, SAG0060_RS118400, WP_000244923.1, QOR44_RS05410, WP_000766630.1, SAG0060_RS112530, WP_000675284.1, WP_000049272.1